Glycine, serine, alanine, and threonine metabolism in Escherichia coli KTE62
Subsystem of AGORA2 Escherichia coli KTE62, a genome-scale metabolic model of Escherichia coli KTE62, version 2.01. It holds 24 reactions and 48 genes.

1. O3-Acetyl-L-serine acetate-lyase (adding 3,4-dihydroxypyridin-1-yl) (ALSAR)
   3,4-Dihydroxypyridine + O-Acetyl-L-serine <=> 3-(3,4-Dihydroxypyridin-1-yl)-L-alanine + Acetate + 2 H+  (cytosol)
   Genes: A1SW_RS04720 or WP_000066003.1

2. aspartate kinase, irreversible (ASPKi)
   L-aspartate + ATP => 4-Phospho-L-aspartate + ADP  (cytosol)
   Genes: 1182669.3.25.peg or 1182669.3.3478.peg or 1182669.3.623.peg

3. aspartate-semialdehyde dehydrogenase (ASAD), EC 1.2.1.11
   L-Aspartate 4-semialdehyde + NADP+ + phosphate <=> 4-Phospho-L-aspartate + H+ + NADPH  (cytosol)
   Genes: 1182669.3.4580_2.peg

4. Choline sulfate sulfohydrolase (CHOLSH), EC 3.1.6.6
   Choline sulfate + H2O => Choline + H+ + sulfate  (cytosol)
   Genes: A1SW_RS27935 or A1SW_RS0125770

5. choline dehydrogenase (CHOLD), EC 1.1.1.-, 1.1.1.1
   Choline + NAD+ => betaine aldehyde + H+ + NADH  (cytosol)
   Genes: A1SW_RS19445 or (WP_000645197.1 or WP_000135342.1 or A1SW_RS07255 or A1SW_RS19355 or A1SW_RS17630 or A1SW_RS01550 or WP_001058819.1 or A1SW_RS14265 or WP_000737376.1 or A1SW_RS26235 or WP_000234743.1 or A1SW_RS22085 or A1SW_RS13130)

6. betaine-aldehyde dehydrogenase (BETALDHx), EC 1.2.1.8
   betaine aldehyde + H2O + NAD+ => glycine betaine + 2 H+ + NADH  (cytosol)
   Genes: A1SW_RS19440

7. betaine-aldehyde dehydrogenase (BETALDHy), EC 1.2.1.8
   betaine aldehyde + H2O + NADP+ => glycine betaine + 2 H+ + NADPH  (cytosol)
   Genes: A1SW_RS19440

8. homoserine dehydrogenase (NADH) (HSDx), EC 1.1.1.3
   L-homoserine + NAD+ <=> L-Aspartate 4-semialdehyde + H+ + NADH  (cytosol)
   Genes: 1182669.3.3478_1.peg or 1182669.3.623_1.peg

9. homoserine dehydrogenase (NADPH) (HSDy), EC 1.1.1.3
   L-homoserine + NADP+ <=> L-Aspartate 4-semialdehyde + H+ + NADPH  (cytosol)
   Genes: 1182669.3.3478.peg or 1182669.3.623.peg

10. homoserine kinase (HSK), EC 2.7.1.39
   ATP + L-homoserine => ADP + H+ + O-phosphonato-L-homoserine(2-)  (cytosol)
   Genes: 1182669.3.624_6.peg

11. Threonine Synthase (THRS), EC 4.2.3.1
   H2O + O-phosphonato-L-homoserine(2-) => phosphate + L-threonine  (cytosol)
   Genes: 1182669.3.625.peg

12. Threonine aldolase (THRAi)
   L-threonine => Acetaldehyde + Glycine  (cytosol)
   Genes: 1182669.3.1506.peg

13. glycine-cleavage complex (GCCa), EC 1.4.4.2
   Glycine + H+ + Lipoylprotein => S-Aminomethyldihydrolipoylprotein + CO2  (cytosol)
   Genes: A1SW_RS05350

14. glycine cleavage complex (GCCb), EC 2.1.2.10
   S-Aminomethyldihydrolipoylprotein + 5,6,7,8-Tetrahydrofolate => Dihydrolipolprotein + 5,10-Methylenetetrahydrofolate + Ammonium  (cytosol)
   Genes: (A1SW_RS05340 and A1SW_RS05345) or (A1SW_RS08225 or WP_001028626.1)

15. glycine-cleavage complex (GCCc), EC 1.8.1.4
   Dihydrolipolprotein + NAD+ => H+ + Lipoylprotein + NADH  (cytosol)
   Genes: A1SW_RS20450 or (A1SW_RS05350 and A1SW_RS05345) or (unknown gene and A1SW_RS05345 and unknown gene)

16. Glycine Hydroxymethyltransferase, Reversible (GHMT2r), EC 2.1.2.1
   L-serine + 5,6,7,8-Tetrahydrofolate <=> Glycine + H2O + 5,10-Methylenetetrahydrofolate  (cytosol)
   Genes: 1182669.3.3399.peg

17. glycine C-acetyltransferase (GLYAT), EC 2.3.1.29
   Acetyl-CoA + Glycine <=> L-2-amino-3-oxobutanoic acid + CoA  (cytosol)
   Genes: 1182669.3.4118_5.peg or 1182669.3.4784_4.peg

18. L-threonine dehydrogenase (THRD), EC 1.1.1.103
   NAD+ + L-threonine => L-2-amino-3-oxobutanoic acid + H+ + NADH  (cytosol)
   Genes: 1182669.3.4783.peg

19. L-Threonine Deaminase (THRD_L), EC 4.3.1.19
   L-threonine => 2-Oxobutanoate + Ammonium  (cytosol)
   Genes: 1182669.3.4268_2.peg or 1182669.3.4932_3.peg

20. O-carbamoyl-L-serine ammonia-lyase (decarboxylating; pyruvate-forming) (OCSERAL)
   H2O + H+ + O-Carbamoyl-L-serine <=> CO2 + 2 Ammonium + Pyruvate  (cytosol)
   Genes: WP_000626404.1

21. 3-Phospho-D-glycerateNAD+ 2-oxidoreductase (PGCDr), EC 1.1.1.95
   3-Phospho-D-glycerate + NAD+ <=> 3-phosphonatooxypyruvate(3-) + H+ + NADH  (cytosol)
   Genes: 1182669.3.1662.peg or 1182669.3.3848.peg or 1182669.3.4611.peg

22. Phosphoserine Transaminase (PSERT), EC 2.6.1.52
   3-phosphonatooxypyruvate(3-) + L-glutamate => 2-Oxoglutarate + O-Phospho-L-serine  (cytosol)
   Genes: 1182669.3.1553_2.peg

23. Phosphoserine Phosphatase (L-Serine) (PSP_L), EC 3.1.3.3
   H2O + O-Phospho-L-serine => phosphate + L-serine  (cytosol)
   Genes: 1182669.3.604_4.peg

24. d_Serine deaminase (SERD_D), EC 4.3.1.18
   D-serine => Ammonium + Pyruvate  (cytosol)
   Genes: A1SW_RS08775 or WP_000426389.1